One subsystem of 1144317.0 (lanl/friendlyNets), a genome-scale metabolic model of Acidovorax sp. CF316: 15 reactions and 44 genes.
The model file names no subsystems; reactions are grouped by the subsystem or pathway that their identifiers have in BiGG, VMH, KEGG or MetaCyc, so a group may be only a fragment of its pathway.

- 2-Phenylacetamide + H2O + H+ ⇌ PACT + NH3 in the cytosol. 2-phenylacetamide amidohydrolase (EC 3.5.1.4), encoded by EJE49163.1.
- ATP + CoA + PACT → Phenylacetyl-CoA + PPi + AMP + 2 H+ in the cytosol. Phenylacetate:CoA ligase (EC 6.2.1.30), encoded by EJE53551.1.
- NADPH + O2 + H+ + Phenylacetyl-CoA → 2-(1,2-Epoxy-1,2-dihydrophenyl)acetyl-CoA + H2O + NADP in the cytosol. phenylacetyl-CoA:oxygen oxidoreductase (1,2-epoxidizing) (EC 1.14.13.149), encoded by EJE53554.1 or EJE53553.1 or EJE53555.1 or EJE53556.1 or EJE53552.1.
- NAD + CoA + Acetaldehyde ⇌ NADH + Acetyl-CoA + H+ in the cytosol. acetaldehyde:NAD+ oxidoreductase (CoA-acetylating) (EC 1.2.1.10), encoded by EJE53489.1 or EJE48404.1 or EJE52400.1 or EJE54665.1 or EJE52864.1 or EJE53108.1.
- Acetyl-CoA + 5 H+ + Succinyl-CoA → CoA + 3-Oxoadipyl-CoA in the cytosol. Succinyl-CoA:acetyl-CoA C-acyltransferase (EC 2.3.1.-, 2.3.1.16, 2.3.1.174), encoded by EJE51615.1.
- (3S)-3-Hydroxyadipyl-CoA + NAD + 4 H+ ⇌ NADH + 3-Oxoadipyl-CoA in the cytosol. (S)-3-hydroxyacyl-CoA:NAD+ oxidoreductase (EC 1.1.1.157, 1.1.1.35), encoded by EJE48398.1 and (EJE52894.1 or EJE53410.1 or EJE49334.1 or EJE48398.1 or EJE50722.1).
- (5Z)-7-carboxy-3-oxohept-5-enoyl-CoA + CoA ⇌ 5-Carboxy-2-pentenoyl-CoA + Acetyl-CoA in the cytosol. 3-oxo-5,6-dehydrosuberyl-CoA thiolase (EC 2.3.1.16), encoded by EJE53549.1.
- Tetrahydrobiopterin + O2 + L-Phenylalanine → Dihydrobiopterin + H2O + L-Tyrosine in the cytosol. L-Phenylalanine,tetrahydrobiopterin:oxygen oxidoreductase (4-hydroxylating) (EC 1.14.16.1), encoded by EJE53013.1.
- 2-Hydroxy-6-oxonona-2,4-diene-1,9-dioate + H2O → Oxopent-4-enoate + Succinate + H+ in the cytosol. 2-Hydroxy-6-oxonona-2,4-diene-1,9-dioate succinylhydrolase (EC 3.7.1.-, 3.7.1.14), encoded by EJE52495.1.
- H2O + Oxopent-4-enoate → 4-Hydroxy-2-oxovalerate in the cytosol. 2-oxopent-4-enoate hydratase (EC 4.2.1.80), encoded by EJE53490.1 or EJE52439.1.
- 2-Hydroxy-6-ketononatrienedioate + H2O → H+ + Fumarate + Oxopent-4-enoate in the cytosol. 2-hydroxy-6-ketononotrienedioate hydrolase (EC 3.7.1.-, 3.7.1.14), encoded by EJE52495.1.
- 3-Coumaric acid + NADH + O2 + H+ → 2,3-dihydroxicinnamic acid + H2O + NAD in the cytosol. (2E)-3-(3-hydroxyphenyl)prop-2-enoate,NADH:oxygen oxidoreductase (2-hydroxylating) (EC 1.14.13.127), encoded by EJE53962.1.
- Dihydro-3-coumaric acid + NADH + O2 + H+ → 2,3-Dihydroxyphenylpropanoate + H2O + NAD in the cytosol. 3-(3-hydroxyphenyl)propanoate,NADH:oxygen oxidoreductase (2-hydroxylating) (EC 1.14.13.127), encoded by EJE53962.1.
- 2-Oxoglutarate + L-Phenylalanine ⇌ L-Glutamate + Phenylpyruvate in the cytosol. L-Phenylalanine:2-oxoglutarate aminotransferase (EC 2.6.1.1, 2.6.1.5, 2.6.1.57), encoded by EJE48544.1 or EJE49926.1 or EJE49033.1 or EJE51610.1 or EJE52241.1 or EJE54875.1 or EJE51893.1 or EJE49627.1 or EJE53832.1 or EJE54653.1 or EJE52582.1 or EJE52588.1 or EJE54707.1 or EJE54007.1 or EJE52414.1 or EJE53832.1 or EJE51996.1 or EJE53832.1.
- Phenylpyruvate + O2 → 2-Hydroxyphenylacetate + CO2 in the cytosol. Phenylpyruvate:oxygen oxidoreductase (hydroxylating,decarboxylating) (EC 1.13.11.27), encoded by EJE48732.1 or EJE48733.1 or EJE53015.1.

Subsystem: Phenylalanine metabolism